One subsystem of blankName (saracardoso/Metabolic_Models), a genome-scale metabolic model of Homo sapiens: 29 reactions and 25 genes.

- PI pool + UDP-N-acetylglucosamine → H+ + N-acetyl-D-glucosaminylphosphatidylinositol + UDP in the cytosol. MAR08379 (EC 2.4.1.198), encoded by (PIGQ and PIGH and PIGC and PIGA) or HERC3 or PYURF or PIGP or PIGY. KEGG R05916; MetaNetX MNXR102820.
- H2O + N-acetyl-D-glucosaminylphosphatidylinositol → 6-(alpha-D-glucosaminyl)-1-phosphatidyl-1D-myo-inositol + acetate in the cytosol. MAR08380 (EC 3.5.1.89), encoded by PIGL. KEGG R05917; MetaNetX MNXR95257.
- 6-(alpha-D-glucosaminyl)-1-phosphatidyl-1D-myo-inositol + palmitoyl-CoA → CoA + glucosaminyl-acylphosphatidylinositol in the cytosol. MAR08381 (EC 2.3.-.-), encoded by PIGW. KEGG R05918; MetaNetX MNXR100415.
- PI pool + UDP-N-acetylglucosamine → H+ + N-acetyl-D-glucosaminylphosphatidylinositol + UDP in the endoplasmic reticulum. MAR07185 (EC 2.4.1.198), encoded by (PIGQ and PIGH and PIGC and PIGA) or HERC3 or PYURF or PIGP or PIGY. KEGG R05916; MetaNetX MNXR109940.
- H2O + N-acetyl-D-glucosaminylphosphatidylinositol → 6-(alpha-D-glucosaminyl)-1-phosphatidyl-1D-myo-inositol + acetate in the endoplasmic reticulum. MAR07186 (EC 3.5.1.89), encoded by PIGL. KEGG R05917; MetaNetX MNXR109941.
- 6-(alpha-D-glucosaminyl)-1-phosphatidyl-1D-myo-inositol + palmitoyl-CoA → CoA + glucosaminyl-acylphosphatidylinositol in the endoplasmic reticulum. MAR07187 (EC 2.3.-.-), encoded by PIGW. KEGG R05918; MetaNetX MNXR109942.
- dolichyl-phosphate-D-mannose + glucosaminyl-acylphosphatidylinositol → dolichyl-phosphate + H+ + mgacpail heparan sulfate in the endoplasmic reticulum. MAR08383 (EC 2.4.1.-), encoded by PIGM and PIGX. KEGG R05919; MetaNetX MNXR100422, MNXR109943.
- dolichyl-phosphate-D-mannose + mgacpail heparan sulfate → dolichyl-phosphate + H+ + m2gacpail heparan sulfate in the endoplasmic reticulum. MAR08384 (EC 2.4.1.-), encoded by PIGV. KEGG R05921; MetaNetX MNXR100490, MNXR109945.
- dolichyl-phosphate-D-mannose + m2gacpail heparan sulfate → dolichyl-phosphate + H+ + m3gacpail heparan sulfate in the endoplasmic reticulum. MAR08385 (EC 2.4.1.-), encoded by PIGB. KEGG R05922; MetaNetX MNXR100499, MNXR109946.
- m3gacpail heparan sulfate + PE-LD pool → 1,2-diacylglycerol-LD-PE pool + em3gacpail heparan sulfate in the endoplasmic reticulum. MAR08393, encoded by PIGF or PIGO or PIGG. KEGG R08107; MetaNetX MNXR100501, MNXR111686. Closed in the default model.
- em3gacpail heparan sulfate + PE-LD pool → 1,2-diacylglycerol-LD-PE pool + emem2gacpail heparan sulfate in the endoplasmic reticulum. MAR08395, encoded by PIGF or PIGG. Closed in the default model.
- emem2gacpail heparan sulfate + PE-LD pool → 1,2-diacylglycerol-LD-PE pool + gpi heparan sulfate in the endoplasmic reticulum. MAR08399 (EC 2.7.-.-), encoded by PIGN. Closed in the default model.
- glycophosphatidylinositol-(GPI)-anchored-protein-precursor + gpi heparan sulfate → gpi_prot heparan sulfate + gpi_sig in the endoplasmic reticulum. MAR08404, encoded by PIGS and PIGU and PIGT and PIGK and GPAA1. MetaNetX MNXR100539.
- gpi_prot heparan sulfate + H2O → dgpi_prot heparan sulfate + H+ + palmitate in the endoplasmic reticulum. MAR08405 (EC 3.1.-.-), encoded by PGAP1. MetaNetX MNXR100419.
- em3gacpail heparan sulfate + PE-LD pool → 1,2-diacylglycerol-LD-PE pool + em2emgacpail heparan sulfate in the endoplasmic reticulum. MAR08397 (EC 2.7.-.-), encoded by PIGN. Closed in the default model.
- dolichyl-phosphate-D-mannose + em2emgacpail heparan sulfate → dolichyl-phosphate + H+ + mem2emgacpail heparan sulfate in the endoplasmic reticulum. MAR08390 (EC 2.4.1.-), encoded by PIGZ. MetaNetX MNXR100530. Closed in the default model.
- glycophosphatidylinositol-(GPI)-anchored-protein-precursor + mem2emgacpail heparan sulfate → gpi_sig + mem2emgacpail_prot heparan sulfate in the endoplasmic reticulum. MAR08407, encoded by PIGS and PIGU and PIGT and PIGK and GPAA1. MetaNetX MNXR101316. Closed in the default model.
- em2emgacpail heparan sulfate + PE-LD pool → 1,2-diacylglycerol-LD-PE pool + gpi heparan sulfate in the endoplasmic reticulum. MAR08398, encoded by PIGF or PIGG. MetaNetX MNXR100527.
- em2emgacpail heparan sulfate + glycophosphatidylinositol-(GPI)-anchored-protein-precursor → em2emgacpail_prot heparan sulfate + gpi_sig in the endoplasmic reticulum. MAR08402, encoded by PIGS and PIGU and PIGT and PIGK and GPAA1.
- em2emgacpail_prot heparan sulfate + H2O → dem2emgacpail_prot heparan sulfate + H+ + palmitate in the endoplasmic reticulum. MAR08403 (EC 3.1.-.-), encoded by PGAP1. MetaNetX MNXR100417.
- m3gacpail heparan sulfate + PE-LD pool → 1,2-diacylglycerol-LD-PE pool + m2emgacpail heparan sulfate in the endoplasmic reticulum. MAR08394 (EC 2.7.-.-), encoded by PIGN. MetaNetX MNXR100503.
- dolichyl-phosphate-D-mannose + m2emgacpail heparan sulfate → dolichyl-phosphate + H+ + m3emgacpail heparan sulfate in the endoplasmic reticulum. MAR08389 (EC 2.4.1.-), encoded by PIGZ. MetaNetX MNXR100521. Closed in the default model.
- m3emgacpail heparan sulfate + PE-LD pool → 1,2-diacylglycerol-LD-PE pool + mem2emgacpail heparan sulfate in the endoplasmic reticulum. MAR08401, encoded by PIGF or PIGO or PIGG. MetaNetX MNXR101318. Closed in the default model.
- m2emgacpail heparan sulfate + PE-LD pool → 1,2-diacylglycerol-LD-PE pool + em2emgacpail heparan sulfate in the endoplasmic reticulum. MAR08396, encoded by PIGF or PIGO or PIGG. MetaNetX MNXR100518.
- glycophosphatidylinositol-(GPI)-anchored-protein-precursor + m3gacpail heparan sulfate → gpi_sig + m3gacpail_prot heparan sulfate in the endoplasmic reticulum. MAR08406, encoded by PIGS and PIGU and PIGT and PIGK and GPAA1. MetaNetX MNXR101312. Closed in the default model.
- m2gacpail heparan sulfate + PE-LD pool → 1,2-diacylglycerol-LD-PE pool + memgacpail heparan sulfate in the endoplasmic reticulum. MAR08392 (EC 2.7.-.-), encoded by PIGN. KEGG R05920; MetaNetX MNXR100496, MNXR109944. Closed in the default model.
- dolichyl-phosphate-D-mannose + memgacpail heparan sulfate → dolichyl-phosphate + H+ + m2emgacpail heparan sulfate in the endoplasmic reticulum. MAR08388 (EC 2.4.1.-), encoded by PIGB. MetaNetX MNXR96318.
- mgacpail heparan sulfate + PE-LD pool → 1,2-diacylglycerol-LD-PE pool + emgacpail heparan sulfate in the endoplasmic reticulum. MAR08391 (EC 2.7.-.-), encoded by PIGN. MetaNetX MNXR100486.
- dolichyl-phosphate-D-mannose + emgacpail heparan sulfate → dolichyl-phosphate + H+ + memgacpail heparan sulfate in the endoplasmic reticulum. MAR08387 (EC 2.4.1.-), encoded by PIGV. MetaNetX MNXR100516.

Genes: PIGQ, PIGH, PIGC, PIGA, HERC3, PYURF, PIGP, PIGY, PIGL, PIGW, PIGM, PIGX, PIGV, PIGB, PIGZ, PIGN, PIGF, PIGO, PIGG, PIGS, PIGU, PIGT, PIGK, GPAA1, PGAP1

Subsystem: Glycosylphosphatidylinositol (GPI)-anchor biosynthesis